Aromatic Compound degradation in Clostridium symbiosum WAL 14163
Subsystem of EMBL GEMs Clostridium symbiosum WAL 14163, a genome-scale metabolic model of Clostridium symbiosum WAL 14163. It holds 3 reactions and 1 gene.
The model file names no subsystems; reactions are grouped by the subsystem or pathway that their identifiers have in BiGG, VMH, KEGG or MetaCyc, so a group may be only a fragment of its pathway.

1. Benzoylsuccinyl-CoA thiolase
   Coenzyme A + 4 H+ + O-Succinylbenzoyl-CoA <=> Succinyl-CoA + Benzoyl-CoA  (cytosol)

2. Succinyl:benzoate CoA transferase
   4 H+ + Succinyl-CoA + Benzoate <=> Succinate + Benzoyl-CoA  (cytosol)
   Genes: WP_003498731.1

3. Succinyl:4-hydroxybenzoate CoA transferase
   4-Hydroxybenzoate + Succinyl-CoA <=> Succinate + 4 hydroxybenoyl CoA  (cytosol)
   Genes: WP_003498731.1